Cardiolipin Biosynthesis CL(i-13:0/a-21:0/a-15:0/i-16:0)[rac] (SMP0424705)

Organism: Mus musculus
Category: Metabolite Pathway / Metabolic

Description
Cardiolipin (CL) is an important component of the inner mitochondrial membrane where it constitutes about 20% of the total lipid composition. It is essential for the optimal function of numerous enzymes that are involved in mitochondrial energy metabolism (Wikipedia). Cardiolipin biosynthesis occurs mainly in the mitochondria, but there also exists an alternative synthesis route for CDP-diacylglycerol that takes place in the endoplasmic reticulum. This second route may supplement this pathway. All membrane-localized enzymes are coloured dark green in the image. First, dihydroxyacetone phosphate (or glycerone phosphate) from glycolysis is used by the cytosolic enzyme glycerol-3-phosphate dehydrogenase [NAD(+)] to synthesize sn-glycerol 3-phosphate. Second, the mitochondrial outer membrane enzyme glycerol-3-phosphate acyltransferase esterifies an acyl-group to the sn-1 position of sn-glycerol 3-phosphate to form 1-acyl-sn-glycerol 3-phosphate (lysophosphatidic acid or LPA). Third, the enzyme 1-acyl-sn-glycerol-3-phosphate acyltransferase converts LPA into phosphatidic acid (PA or 1,2-diacyl-sn-glycerol 3-phosphate) by esterifying an acyl-group to the sn-2 position of the glycerol backbone. PA is then transferred to the inner mitochondrial membrane to continue cardiolipin synthesis. Fourth, magnesium-dependent phosphatidate cytidylyltransferase catalyzes the conversion of PA into CDP-diacylglycerol. Fifth, CDP-diacylglycerol--glycerol-3-phosphate 3-phosphatidyltransferase synthesizes phosphatidylglycerophosphate (PGP). Sixth, phosphatidylglycerophosphatase and protein-tyrosine phosphatase dephosphorylates PGP to form phosphatidylglycerol (PG). Last, cardiolipin synthase catalyzes the synthesis of cardiolipin by transferring a phosphatidyl group from a second CDP-diacylglycerol to PG. It requires a divalent metal cation cofactor.

Reactions among these elements
1. Dihydroxyacetone phosphate + NADH => Glycerol 3-phosphate + NAD; catalyst: Glycerol-3-phosphate dehydrogenase [NAD(+)], cytoplasmic (Gpd1)
2. Isotridecanoyl-CoA + Glycerol 3-phosphate => Coenzyme A + LysoPA(i-13:0/0:0); catalyst: Glycerol-3-phosphate acyltransferase
3. LysoPA(i-13:0/0:0) + Anteisoheneicosanoyl-CoA => PA(i-13:0/a-21:0) + Coenzyme A; catalyst: 1-Acyl-sn-glycerol-3-phosphate acyltransferase epsilon
4. Cytidine triphosphate + PA(i-13:0/a-21:0) => Pyrophosphate + CDP-DG(i-13:0/a-21:0); catalyst: Phosphatidate cytidylyltransferase 2
5. CDP-DG(i-13:0/a-21:0) + Glycerol 3-phosphate => PGP(i-13:0/a-21:0) + Cytidine monophosphate; catalyst: CDP-diacylglycerol--glycerol-3-phosphate 3-phosphatidyltransferase, mitochondrial

Proteins
Glycerol-3-phosphate dehydrogenase [NAD(+)], cytoplasmic (Gpd1, P13707); Glycerol-3-phosphate dehydrogenase [NAD(+)], cytoplasmic (Gpd1, Q5DTS5); 1-Acyl-sn-glycerol-3-phosphate acyltransferase epsilon (Agpat5, Q9D1E8); 1-acyl-sn-glycerol-3-phosphate acyltransferase epsilon (Agpat5, Q8CGN6); Phosphatidate cytidylyltransferase 2 (Cds2, Q99L43); Phosphatidate cytidylyltransferase 2 (Cds2, Q6NSU1); CDP-diacylglycerol--glycerol-3-phosphate 3-phosphatidyltransferase, mitochondrial (Pgs1, Q8BHF7); CDP-diacylglycerol--glycerol-3-phosphate 3-phosphatidyltransferase, mitochondrial (Pgs1, Q8R4R7); Phosphatidylglycerophosphatase and protein-tyrosine phosphatase 1 (Ptpmt1, Q66GT5); Phosphatidylglycerophosphatase and protein-tyrosine phosphatase 1 (Ptpmt1, Q9D622); Glycerol-3-phosphate acyltransferase; Cardiolipin synthase

Genes in the diagram
Gpam, Crls1

Metabolites
Anteisoheneicosanoyl-CoA; CDP-DG(a-15:0/i-16:0); CDP-DG(i-13:0/a-21:0); Coenzyme A; Cytidine monophosphate; Cytidine triphosphate; Dihydroxyacetone phosphate; Glycerol 3-phosphate; Hydrogen Ion; Isotridecanoyl-CoA; LysoPA(i-13:0/0:0); NAD; NADH; PA(i-13:0/a-21:0); PG(16:0/16:0); PGP(i-13:0/a-21:0); Phosphate; Pyrophosphate; Water

References
PMID 3027100, PMID 3755721, PMID 3015943, PMID 1721057, PMID 16682971, PMID 16141072